EMBL GEMs Rhizobium leguminosarum OV483: Arginine and proline metabolism
Organism: Rhizobium leguminosarum OV483
39 reactions and 40 genes.
The model file names no subsystems; reactions are grouped by the subsystem or pathway that their identifiers have in BiGG, VMH, KEGG or MetaCyc, so a group may be only a fragment of its pathway.

1. Acetylornithine deacetylase (ACODA), EC 3.5.1.16
   N2-Acetyl-L-ornithine + H2O -> Acetate + Ornithine  (cytosol)
   Genes: WP_037066067.1

2. Ornithine carbamoyltransferase (OCBT), EC 2.1.3.3
   Carbamoyl phosphate + Ornithine <-> L-Citrulline + H+ + Phosphate  (cytosol)
   Genes: WP_037060704.1

3. Argininosuccinate synthase (ARGSS), EC 6.3.4.5
   L-Aspartate + ATP + L-Citrulline -> AMP + N(omega)-(L-Arginino)succinate + H+ + Diphosphate  (cytosol)
   Genes: WP_037059169.1 or WP_037069134.1

4. Argininosuccinate lyase (ARGSL), EC 4.3.2.1
   N(omega)-(L-Arginino)succinate <-> L-Arginine + Fumarate  (cytosol)
   Genes: WP_037059485.1

5. L Arginine pyruvate transaminase (ARUH), EC 2.6.1.84
   L-Arginine + Pyruvate <-> L-Alanine + 2-Oxoarginine  (cytosol)
   Genes: WP_037060794.1

6. Oxoarginine decarboxylase (OARGDC), EC 4.1.1.75
   H+ + 2-Oxoarginine -> CO2 + 4-Guanidinobutanal  (cytosol)

7. 4 Guanidinobutanoate (GDBTALDH), EC 1.2.1.54
   H2O + NAD+ + 4-Guanidinobutanal -> 2 H+ + NADH + 4 Guanidinobutanoate  (cytosol)
   Genes: WP_080725542.1

8. 4-Guanidinobutanoate amidinohydrolase (GUDBUTNAH), EC 3.5.3.7
   H2O + 4 Guanidinobutanoate -> 4-Aminobutanoate + Urea  (cytosol)
   Genes: WP_037064822.1

9. 4-aminobutyrate transaminase (ABTA), EC 2.6.1.19
   4-Aminobutanoate + 2-Oxoglutarate -> L-Glutamate + Succinic semialdehyde  (cytosol)
   Genes: WP_037060702.1 or WP_037062873.1

10. N-acetylglutamate synthase (ACGS), EC 2.3.1.1
   Acetyl-CoA + L-Glutamate -> N-Acetyl-L-glutamate + CoA + H+  (cytosol)

11. Acetylglutamate kinase (ACGK), EC 2.7.2.8
   N-Acetyl-L-glutamate + ATP -> N-Acetyl-L-glutamyl 5-phosphate + ADP  (cytosol)
   Genes: WP_037060583.1

12. N-acetyl-g-glutamyl-phosphate reductase (AGPR), EC 1.2.1.38
   N-Acetyl-L-glutamate 5-semialdehyde + NADP+ + Phosphate <-> N-Acetyl-L-glutamyl 5-phosphate + H+ + NADPH  (cytosol)
   Genes: WP_037063355.1

13. Acetylornithine transaminase (ACOTA), EC 2.6.1.11
   N2-Acetyl-L-ornithine + 2-Oxoglutarate <-> N-Acetyl-L-glutamate 5-semialdehyde + L-Glutamate  (cytosol)
   Genes: WP_037060702.1

14. N-acetylornithine deacetylase (NACODA)
   N-Acetyl-L-glutamate 5-semialdehyde + H2O -> Acetate + L-Glutamate 5-semialdehyde  (cytosol)
   Genes: WP_037066067.1

15. L-glutamate 5-semialdehyde dehydratase (spontaneous) (G5SADs)
   L-Glutamate 5-semialdehyde -> 1-Pyrroline-5-carboxylate + H+ + H2O  (cytosol)
   Genes: none (spontaneous)

16. 1-pyrroline-5-carboxylate dehydrogenase (P5CD), EC 1.5.1.12
   1-Pyrroline-5-carboxylate + 2 H2O + NAD+ -> L-Glutamate + H+ + NADH  (cytosol)
   Genes: WP_080725570.1

17. Glutamate 5-kinase (GLU5K), EC 2.7.2.11
   ATP + L-Glutamate -> ADP + L-Glutamate 5-phosphate  (cytosol)
   Genes: WP_037067988.1

18. Glutamate-5-semialdehyde dehydrogenase (G5SD), EC 1.2.1.41
   L-Glutamate 5-phosphate + H+ + NADPH -> L-Glutamate 5-semialdehyde + NADP+ + Phosphate  (cytosol)
   Genes: WP_037067990.1

19. Glutamate 5 semialdehyde dehydrogenase (G5SD2), EC 1.2.1.41
   L-Glutamate 5-phosphate + H+ + NADH -> L-Glutamate 5-semialdehyde + NAD+ + Phosphate  (cytosol)
   Genes: WP_037067990.1

20. 2-keto-4-methylthiobutyrate transamination (UNK3), EC 2.6.1.5, 2.6.1.57
   L-Glutamate + 2-keto-4-methylthiobutyrate -> 2-Oxoglutarate + L-Methionine  (cytosol)
   Genes: WP_037061811.1

21. Ornithine transaminase (ORNTA), EC 2.6.1.13
   2-Oxoglutarate + Ornithine -> L-Glutamate + L-Glutamate 5-semialdehyde  (cytosol)
   Genes: WP_037060702.1 or WP_037068665.1

22. Putrescine Transaminase (PTRCTA), EC 2.6.1.82
   2-Oxoglutarate + Putrescine -> 4-Aminobutanal + L-Glutamate  (cytosol)

23. Aminobutyraldehyde dehydrogenase (ABUTD), EC 1.2.1.3
   4-Aminobutanal + H2O + NAD+ -> 4-Aminobutanoate + 2 H+ + NADH  (cytosol)
   Genes: WP_037060137.1 or WP_037067498.1 or WP_037069781.1

24. Pyrroline-5-carboxylate reductase (P5CR), EC 1.5.1.2
   1-Pyrroline-5-carboxylate + 2 H+ + NADPH -> NADP+ + L-Proline  (cytosol)
   Genes: WP_037058613.1

25. Proline dehydrogenase (PROD2), EC 1.5.99.8
   FAD + L-Proline -> 1-Pyrroline-5-carboxylate + FADH2 + H+  (cytosol)
   Genes: WP_080725570.1

26. Succinate-semialdehyde dehydrogenase (NAD) (SSALx), EC 1.2.1.24
   H2O + NAD+ + Succinic semialdehyde -> 2 H+ + NADH + Succinate  (cytosol)
   Genes: WP_037060126.1 or WP_037064364.1 or WP_037065121.1

27. Succinate-semialdehyde dehydrogenase (NADP) (SSALy), EC 1.2.1.79
   H2O + NADP+ + Succinic semialdehyde -> 2 H+ + NADPH + Succinate  (cytosol)
   Genes: WP_037060126.1 or WP_037061898.1 or WP_037063025.1 or WP_037064364.1

28. Ornithine cyclodeaminase (ORNCD), EC 4.3.1.12
   Ornithine -> Ammonium + L-Proline  (cytosol)
   Genes: WP_037058355.1 or WP_037058877.1

29. Ornithine Decarboxylase (ORNDC), EC 4.1.1.17
   H+ + Ornithine -> CO2 + Putrescine  (cytosol)
   Genes: WP_037069686.1

30. Spermidine synthase (SPMS), EC 2.5.1.16
   S-Adenosylmethioninamine + Putrescine -> 5-Methylthioadenosine + H+ + Spermidine  (cytosol)
   Genes: WP_037064794.1

31. Methylthioadenosine nucleosidase (MTAN), EC 3.2.2.9
   5-Methylthioadenosine + H2O -> 5-Methylthio-D-ribose + Adenine  (cytosol)
   Genes: WP_037065510.1

32. 5-methylthioribose kinase (MTRK), EC 2.7.1.100
   5-Methylthio-D-ribose + ATP -> ADP + H+ + 5-Methylthio-5-deoxy-D-ribose 1-phosphate  (cytosol)
   Genes: WP_037058059.1

33. 5-methylthioribose-1-phosphate isomerase (MTRI), EC 5.3.1.23
   5-Methylthio-5-deoxy-D-ribose 1-phosphate <-> 5-Methylthio-5-deoxy-D-ribulose 1-phosphate  (cytosol)
   Genes: WP_037058059.1 or WP_037058060.1

34. 5-Methylthio-5-deoxy-D-ribulose 1-phosphate dehydratase (MDRPD), EC 4.2.1.109
   5-Methylthio-5-deoxy-D-ribulose 1-phosphate -> H2O + 2,3-diketo-5-methylthio-1-phosphopentane  (cytosol)

35. 2,3-diketo-5-methylthio-1-phosphopentane degradation reaction (DKMPPD3)
   3 H2O + 2 NAD+ + 2,3-diketo-5-methylthio-1-phosphopentane -> Formate + 4 H+ + 2 NADH + Phosphate + 2-keto-4-methylthiobutyrate  (cytosol)

36. Adenosylmethionine decarboxylase (ADMDC), EC 4.1.1.50
   S-Adenosyl-L-methionine + H+ -> S-Adenosylmethioninamine + CO2  (cytosol)

37. Agmatinase (AGMT), EC 3.5.3.11
   Agmatine + H2O -> Putrescine + Urea  (cytosol)
   Genes: WP_037063358.1 or WP_037068667.1

38. Aminopeptidase (pro-gly) (AMPTASEPG)
   H2O + L-Prolinylglycine -> Glycine + L-Proline  (cytosol)
   Genes: WP_037062145.1 or WP_037062815.1 or WP_037063810.1

39. Carbamoyl-phosphate synthase (glutamine-hydrolysing) (CBPS), EC 6.3.5.5
   2 ATP + L-Glutamine + H2O + Bicarbonate -> 2 ADP + Carbamoyl phosphate + L-Glutamate + 2 H+ + Phosphate  (cytosol)
   Genes: WP_037058565.1 or WP_037058897.1 or (WP_037058565.1 and WP_037058897.1)

Genes: WP_037060702.1, WP_037062873.1, WP_037060137.1, WP_037067498.1, WP_037069781.1, WP_037060583.1, WP_037066067.1, WP_037063358.1, WP_037068667.1, WP_037063355.1, WP_037062145.1, WP_037062815.1, WP_037063810.1, WP_037059485.1, WP_037059169.1, WP_037069134.1, WP_037060794.1, WP_037058565.1, WP_037058897.1, WP_037067990.1, WP_080725542.1, WP_037067988.1, WP_037064822.1, WP_037065510.1, WP_037058059.1, WP_037058060.1, WP_037060704.1, WP_037058355.1, WP_037058877.1, WP_037069686.1, WP_037068665.1, WP_080725570.1, WP_037058613.1, WP_037064794.1, WP_037060126.1, WP_037064364.1, WP_037065121.1, WP_037061898.1, WP_037063025.1, WP_037061811.1